Terpenoid backbone biosynthesis in Novosphingobium sp. PC22D
Subsystem of 1962403.0 (lanl/friendlyNets), a genome-scale metabolic model of Novosphingobium sp. PC22D. It holds 11 reactions and 5 genes.
The model file names no subsystems; reactions are grouped by the subsystem or pathway that their identifiers have in BiGG, VMH, KEGG or MetaCyc, so a group may be only a fragment of its pathway.

1. 1-Deoxy-D-xylulose-5-phosphate isomeroreductase (rxn03958_c0), EC 1.1.1.267
   2-C-methyl-D-erythritol4-phosphate + NADP <=> NADPH + H+ + 1-deoxy-D-xylulose5-phosphate  (cytosol)
   Genes: WP_098108499.1

2. CTP: 2-C-Methyl-D-erythritol 4-phosphate cytidylyltransferase (rxn03907_c0), EC 2.7.7.60
   CTP + 2-C-methyl-D-erythritol4-phosphate => PPi + 4--cytidine5-diphospho-2-C-methyl-D-erythritol  (cytosol)
   Genes: WP_098108161.1

3. ATP:4-(Cytidine 5'-diphospho)-2-C-methyl-D-erythritol 2-phosphotransferase (rxn03908_c0), EC 2.7.1.148
   4--cytidine5-diphospho-2-C-methyl-D-erythritol + ATP => ADP + H+ + 2-phospho-4--cytidine5-diphospho-2-C-methyl-D-erythritol  (cytosol)
   Genes: WP_098109025.1

4. 2-Phospho-4-(cytidine 5'-diphospho)-2-C-methyl-D-erythritol CMP-lyase (cyclizing) (rxn03910_c0), EC 4.6.1.12
   2-phospho-4--cytidine5-diphospho-2-C-methyl-D-erythritol <=> 2-C-methyl-D-erythritol2-4-cyclodiphosphate + CMP  (cytosol)
   Genes: WP_098108161.1

5. (E)-4-hydroxy-3-methylbut-2-en-1-yl-diphosphate:oxidized ferredoxinoxidoreductase (hydrating) (rxn14070_c0), EC 1.17.7.1
   2 H+ + 2-C-methyl-D-erythritol2-4-cyclodiphosphate + 2 Reducedferredoxin => H2O + 1-Hydroxy-2-methyl-2-butenyl 4-diphosphate + 2 Oxidizedferredoxin  (cytosol)

6. 1-hydroxy-2-methyl-2-(E)-butenyl 4-diphosphate reductase (dmpp) (rxn08352_c0), EC 1.17.1.2
   1-Hydroxy-2-methyl-2-butenyl 4-diphosphate + NADH + H+ => DMAPP + H2O + NAD  (cytosol)
   Genes: WP_098104345.1

7. Dimethylallyl-diphosphate:isopentenyl-diphosphate (rxn01213_c0), EC 2.5.1.1
   Isopentenyldiphosphate + DMAPP => PPi + H+ + Geranyldiphosphate  (cytosol)

8. Geranyl-diphosphate:isopentenyl-diphosphate geranyltrans-transferase (rxn01466_c0), EC 2.5.1.10
   Geranyldiphosphate + Isopentenyldiphosphate => PPi + H+ + Farnesyldiphosphate  (cytosol)
   Genes: WP_098108237.1

9. (2E,6E)-farnesyl-diphosphate:isopentenyl-diphosphate farnesyltranstransferase (adding 4 isopentenyl units) (rxn16108_c0), EC 2.5.1.30
   4 Isopentenyldiphosphate + Farnesyldiphosphate => 4 PPi + 4 H+ + all-trans-Heptaprenyl diphosphate  (cytosol)

10. isopentenyl-diphosphate:NAD(P)+ oxidoreductase (rxn04113_c0), EC 1.17.1.2
   NADPH + H+ + 1-Hydroxy-2-methyl-2-butenyl 4-diphosphate => H2O + NADP + Isopentenyldiphosphate  (cytosol)
   Genes: WP_098104345.1

11. (2E,6E)-farnesyl-diphosphate:isopentenyl-diphosphate cistransferase (adding 8 isopentenyl units) (rxn04308_c0), EC 2.5.1.31
   7 Isopentenyldiphosphate + trans,trans,cis-Geranylgeranyl diphosphate => 7 PPi + 7 H+ + Bactoprenyl diphosphate  (cytosol)

Genes: WP_098108499.1, WP_098108161.1, WP_098109025.1, WP_098104345.1, WP_098108237.1